One subsystem of iFF708 (Sophlechim/Modelagem-in-silico-de-plataformas-microbianas-em-escala-gen-mica), a genome-scale metabolic model of Saccharomyces cerevisiae S288C: 15 reactions and 12 genes.

1. Isocitrate dehydrogenase [NADP], EC 1.1.1.42
   NADP(+)_C21H28N7O17P3 + isocitrate_C6H8O7 → NADPH_C21H30N7O17P3 + oxalosuccinate_C6H6O7  (cytosol)
   Genes: IDP3 [YNL009W]

2. Isocitrate dehydrogenase [NADP], EC 1.1.1.42
   oxalosuccinate_C6H6O7 → CO2_CO2 + 2-oxoglutarate_C5H6O5  (cytosol)
   Genes: IDP3 [YNL009W]

3. Isocitrate dehydrogenase [NADP], cytoplasmic, EC 1.1.1.42
   oxalosuccinate_C6H6O7 → CO2_CO2 + 2-oxoglutarate_C5H6O5  (cytosol)
   Genes: IDP2 [YLR174W]

4. Citrate synthase 3, EC 2.3.3.1
   oxaloacetate_C4H4O5 + acetyl-CoA_C23H38N7O17P3S → citrate_C6H8O7 + coenzyme A_C21H36N7O16P3S  (mitochondrion)
   Genes: CIT3 [YPR001W]

5. Probable aconitate hydratase 2, EC 4.2.1.3
   citrate_C6H8O7 ⇌ isocitrate_C6H8O7  (mitochondrion)
   Genes: ACO2 [YJL200C]

6. Isocitrate dehydrogenase [NADP], mitochondrial, EC 1.1.1.42
   isocitrate_C6H8O7 + NADP(+)_C21H28N7O17P3 → NADPH_C21H30N7O17P3 + oxalosuccinate_C6H6O7  (mitochondrion)
   Genes: IDP1 [YDL066W]

7. Isocitrate dehydrogenase [NADP], mitochondrial, EC 1.1.1.42
   oxalosuccinate_C6H6O7 → CO2_CO2 + 2-oxoglutarate_C5H6O5  (mitochondrion)
   Genes: IDP1 [YDL066W]

8. Alpha-ketoglutarate dehydrogenase, EC 1.2.4.2
   2-oxoglutarate_C5H6O5 + coenzyme A_C21H36N7O16P3S + NAD(+)_C21H27N7O14P2 → CO2_CO2 + succinyl-CoA_C25H40N7O19P3S + NADH_C21H29N7O14P2  (mitochondrion)
   Genes: KGD1 [YIL125W]

9. Succinyl-CoA ligase [ADP-forming] subunit beta, mitochondrial, EC 6.2.1.5
   ATP_C10H16N5O13P3 + succinate_C4H6O4 + coenzyme A_C21H36N7O16P3S ⇌ phosphate_H3O4P + ADP_C10H15N5O10P2 + succinyl-CoA_C25H40N7O19P3S  (mitochondrion)
   Genes: LSC2 [YGR244C]

10. Succinyl-CoA ligase [ADP-forming] subunit alpha, mitochondrial, EC 6.2.1.5
   ATP_C10H16N5O13P3 + itaconate_C5H6O4 + coenzyme A_C21H36N7O16P3S ⇌ phosphate_H3O4P + ADP_C10H15N5O10P2 + itaconyl-CoA_C26H40N7O19P3S  (mitochondrion)
   Genes: LSC1 [YOR142W]

11. Isocitrate dehydrogenase [NAD] subunit 1, mitochondrial, EC 1.1.1.41
   isocitrate_C6H8O7 + NAD(+)_C21H27N7O14P2 → CO2_CO2 + 2-oxoglutarate_C5H6O5 + NADH_C21H29N7O14P2  (mitochondrion)
   Genes: IDH1 [YNL037C]

12. Aconitate hydratase, mitochondrial, EC 4.2.1.3
   citrate_C6H8O7 ⇌ isocitrate_C6H8O7  (mitochondrion)
   Genes: ACO1 [YLR304C]

13. Citrate synthase, peroxisomal, EC 2.3.3.1
   acetyl-CoA_C23H38N7O17P3S + oxaloacetate_C4H4O5 → citrate_C6H8O7 + coenzyme A_C21H36N7O16P3S  (cytosol)
   Genes: CIT2 [YCR005C]

14. Citrate synthase, mitochondrial, EC 2.3.3.1
   oxaloacetate_C4H4O5 + acetyl-CoA_C23H38N7O17P3S → citrate_C6H8O7 + coenzyme A_C21H36N7O16P3S  (mitochondrion)
   Genes: CIT1 [YNR001C]

15. Isocitrate dehydrogenase [NADP], cytoplasmic, EC 1.1.1.42
   NADP(+)_C21H28N7O17P3 + isocitrate_C6H8O7 → NADPH_C21H30N7O17P3 + oxalosuccinate_C6H6O7  (cytosol)
   Genes: IDP2 [YLR174W]

Subsystem: Citrate cycle (TCA cycle)